Pathway: Caprolactam degradation - Microbacterium sp. BH-3-3-3
KEGG pathway mih00930
Organism: Microbacterium sp. BH-3-3-3 (Prokaryotes > Bacteria > Actinomycetota > Microbacterium)
Genes are placed on KEGG's reference pathway by orthology. The organism may not use every step.
Class: Metabolism > Xenobiotics biodegradation and metabolism

Reactions:
epsilon-Caprolactone => 6-Hydroxyhexanoic acid. epsilon-Caprolactone + H2O <=> 6-Hydroxyhexanoic acid (R03751, EC 3.1.1.17). Catalysed by gluconolactonase: BJP65_15630.
5-Carboxy-2-pentenoyl-CoA => (3S)-3-Hydroxyadipyl-CoA. 5-Carboxy-2-pentenoyl-CoA + H2O <=> (3S)-3-Hydroxyadipyl-CoA (R06942, EC 4.2.1.17). Catalysed by enoyl-CoA hydratase: BJP65_10640.
